One subsystem of EMBL GEMs Acidobacterium ailaaui PMMR2, a genome-scale metabolic model of Acidobacterium ailaaui PMMR2: 3 reactions and 4 genes.
The model file names no subsystems; reactions are grouped by the subsystem or pathway that their identifiers have in BiGG, VMH, KEGG or MetaCyc, so a group may be only a fragment of its pathway.

reaction | equation | compartment | EC | gene rule | PMID
Pyruvate carboxylase | ATP + Bicarbonate + Pyruvate => ADP + H+ + Oxaloacetate + Phosphate | cytosol | 6.4.1.1 | WP_026443143.1 or WP_044934408.1 | -
Pyruvate dehydrogenase (dihydrolipoamide dehydrogenase) reversible | NAD+ + Dihydrolipoamide => H+ + NADH + Lipoamide | cytosol | 1.8.1.4 | WP_026442306.1 | -
Oxoglutarate dehydrogenase (lipoamide) | 2-Oxoglutarate + H+ + Lipoamide <=> CO2 + S Succinyldihydrolipoamide | cytosol | 1.2.4.2 | WP_044933962.1 | -

Genes: WP_044933962.1, WP_026443143.1, WP_044934408.1, WP_026442306.1

Subsystem: TCA cycle